One subsystem of Achromobacter xylosoxidans GCA_022444285.1 (cristalzucsd/Achromobacter_xylosoxidans), a genome-scale metabolic model of Achromobacter xylosoxidans: 14 reactions and 12 genes.
The model file names no subsystems; reactions are grouped by the subsystem or pathway that their identifiers have in BiGG, VMH, KEGG or MetaCyc, so a group may be only a fragment of its pathway.

reaction | equation | compartment | EC | gene rule | PMID
Murein polymerizing transglycosylase | 2 Undecaprenyl-diphospho-N-acetylmuramoyl-(N-acetylglucosamine)-L-ala-D-glu-meso-2,6-diaminopimeloyl-D-ala-D-ala [cytoplasm] => 2 H+ [cytoplasm] + Two linked disacharide pentapeptide murein units (uncrosslinked, middle of chain) [periplasm] + 2 Undecaprenyl diphosphate [cytoplasm] | several | - | (G_MCH1989528__46__1 and G_MCH1989585__46__1) or (G_MCH1988317__46__1 and G_MCH1989528__46__1) or (G_MCH1984912__46__1 and G_MCH1989528__46__1) or (G_MCH1985897__46__1 and G_MCH1989528__46__1) | -
Murein polymerizing transglycosylase 2 (three linked units) | Two linked disacharide pentapeptide murein units (uncrosslinked, middle of chain) [periplasm] + Undecaprenyl-diphospho-N-acetylmuramoyl-(N-acetylglucosamine)-L-ala-D-glu-meso-2,6-diaminopimeloyl-D-ala-D-ala [cytoplasm] => H+ [cytoplasm] + Undecaprenyl diphosphate [cytoplasm] + Three linked disacharide pentapeptide murein units (uncrosslinked, middle of chain) [periplasm] | several | - | (G_MCH1989528__46__1 and G_MCH1989585__46__1) or (G_MCH1988317__46__1 and G_MCH1989528__46__1) or (G_MCH1984912__46__1 and G_MCH1989528__46__1) or (G_MCH1985897__46__1 and G_MCH1989528__46__1) | -
Murein crosslinking transpeptidase 1A:(A2pm->D-ala) (periplasm) | Three linked disacharide pentapeptide murein units (uncrosslinked, middle of chain) => Three disacharide linked murein units (pentapeptide crosslinked tetrapeptide (A2pm->D-ala) tetrapeptide corsslinked tetrapeptide (A2pm->D-ala)) (middle of chain) + 2 D-Alanine | periplasm | - | (G_MCH1990485__46__1 and G_MCH1989532__46__1 and G_MCH1988317__46__1) or (G_MCH1990485__46__1 and G_MCH1989532__46__1 and G_MCH1985897__46__1) | -
Murein D,D-carboxypeptidase (murein5px4px4p) (periplasm) | H2O + Three disacharide linked murein units (pentapeptide crosslinked tetrapeptide (A2pm->D-ala) tetrapeptide corsslinked tetrapeptide (A2pm->D-ala)) (middle of chain) => D-Alanine + Three disacharide linked murein units (tetrapeptide crosslinked tetrapeptide (A2pm->D-ala) & tetrapeptide corsslinked tetrapeptide (A2pm->D-ala)) (middle of chain) | periplasm | 3.4.16.4 | G_MCH1987379__46__1 or G_MCH1987721__46__1 or G_MCH1987721__46__1 or G_MCH1990485__46__1 or G_MCH1987057__46__1 | -
Murein D,D-carboxypeptidase (murein5p5p) (periplasm) | Two linked disacharide pentapeptide murein units (uncrosslinked, middle of chain) + H2O => Two linked disacharide pentapeptide and tetrapeptide murein units (uncrosslinked, middle of chain) + D-Alanine | periplasm | 3.4.16.4 | G_MCH1987379__46__1 or G_MCH1987721__46__1 or G_MCH1987721__46__1 or G_MCH1990485__46__1 or G_MCH1987057__46__1 | -
Murein D,D-carboxypeptidase (murein5p4p) (periplasm) | H2O + Two linked disacharide pentapeptide and tetrapeptide murein units (uncrosslinked, middle of chain) => Two linked disacharide tetrapeptide murein units (uncrosslinked, middle of chain) + D-Alanine | periplasm | 3.4.16.4 | G_MCH1987379__46__1 or G_MCH1987721__46__1 or G_MCH1987721__46__1 or G_MCH1990485__46__1 or G_MCH1987057__46__1 | -
Murein L,D-carboxypeptidase (murein4p4p) (periplasm) | H2O + Two linked disacharide tetrapeptide murein units (uncrosslinked, middle of chain) => D-Alanine + Two linked disacharide tetrapeptide and tripeptide murein units (uncrosslinked, middle of chain) | periplasm | 3.4.17.13 | G_MCH1986263__46__1 or G_MCH1986816__46__1 | -
Murein L,D-carboxypeptidase (murein4p3p) (periplasm) | H2O + Two linked disacharide tetrapeptide and tripeptide murein units (uncrosslinked, middle of chain) => Two linked disacharide tripeptide murein units (uncrosslinked, middle of chain) + D-Alanine | periplasm | 3.4.17.13 | G_MCH1986263__46__1 or G_MCH1986816__46__1 | -
Murein L,D-carboxypeptidase (murein5p5p) (periplasm) | Two linked disacharide pentapeptide murein units (uncrosslinked, middle of chain) + H2O => D-Alanyl-D-alanine + Two linked disacharide pentapeptide and tripeptide murein units (uncrosslinked, middle of chain) | periplasm | 3.4.17.13 | G_MCH1986263__46__1 or G_MCH1986816__46__1 | -
Murein D,D-carboxypeptidase (murein5p3p) (periplasm) | H2O + Two linked disacharide pentapeptide and tripeptide murein units (uncrosslinked, middle of chain) => D-Alanine + Two linked disacharide tetrapeptide and tripeptide murein units (uncrosslinked, middle of chain) | periplasm | 3.4.16.4 | G_MCH1987379__46__1 or G_MCH1987721__46__1 or G_MCH1987721__46__1 or G_MCH1990485__46__1 or G_MCH1987057__46__1 | -
Murein crosslinking transpeptidase 1A:(A2pm->D-ala) (periplasm) | Two linked disacharide pentapeptide murein units (uncrosslinked, middle of chain) => Two disacharide linked murein units, pentapeptide crosslinked tetrapeptide (A2pm->D-ala) (middle of chain) + D-Alanine | periplasm | - | (G_MCH1990485__46__1 and G_MCH1989532__46__1 and G_MCH1988317__46__1) or (G_MCH1990485__46__1 and G_MCH1989532__46__1 and G_MCH1985897__46__1) | -
Murein D,D-carboxypeptidase (murein5px4p) (periplasm) | H2O + Two disacharide linked murein units, pentapeptide crosslinked tetrapeptide (A2pm->D-ala) (middle of chain) => Two disacharide linked murein units, tetrapeptide corsslinked tetrapeptide (A2pm->D-ala) (middle of chain) + D-Alanine | periplasm | 3.4.16.4 | G_MCH1987379__46__1 or G_MCH1987057__46__1 or G_MCH1987721__46__1 or G_MCH1987379__46__1 or G_MCH1987057__46__1 or G_MCH1987379__46__1 or G_MCH1987057__46__1 | -
Murein L,D-carboxypeptidase (murein5px4p) (periplasm) | H2O + Two disacharide linked murein units, pentapeptide crosslinked tetrapeptide (A2pm->D-ala) (middle of chain) => Two disacharide linked murein units, tripeptide crosslinked tetrapeptide (A2pm->D-ala) (middle of chain) + D-Alanyl-D-alanine | periplasm | 3.4.17.13 | G_MCH1986263__46__1 or G_MCH1986816__46__1 | -
Murein L,D-carboxypeptidase (murein5px3p) (periplasm) | H2O + Two disacharide linked murein units, pentapeptide corsslinked tripeptide (A2pm->A2pm) (middle of chain) => D-Alanyl-D-alanine + Two disacharide linked murein units, tripeptide crosslinked tripeptide (A2pm->A2pm) (middle of chain) | periplasm | 3.4.17.13 | G_MCH1986263__46__1 or G_MCH1986816__46__1 | -

Genes: G_MCH1987379__46__1, G_MCH1987057__46__1, G_MCH1987721__46__1, G_MCH1989528__46__1, G_MCH1989585__46__1, G_MCH1988317__46__1, G_MCH1984912__46__1, G_MCH1985897__46__1, G_MCH1990485__46__1, G_MCH1986263__46__1, G_MCH1986816__46__1, G_MCH1989532__46__1

Subsystem: Murein Biosynthesis